Histidine metabolism in an organism or community that the file does not name
Subsystem of NP_bin_6_pep (JianfengLiu1/Biohydrogen_GEMs_iMeta), a genome-scale metabolic model of an organism or community that the file does not name. It holds 9 reactions and 9 genes.
The model file names no subsystems; reactions are grouped by the subsystem or pathway that their identifiers have in BiGG, VMH, KEGG or MetaCyc, so a group may be only a fragment of its pathway.

reaction | equation | compartment | EC | gene rule | PMID
1-(5-phosphoribosyl)-5-[(5-phosphoribosylamino)methylideneamino)imidazole-4-carboxamide isomerase | 1-(5-Phosphoribosyl)-5-[(5-phosphoribosylamino)methylideneamino]imidazole-4-carboxamide ⇌ 5-[(5-phospho-1-deoxyribulos-1-ylamino)methylideneamino]-1-(5-phosphoribosyl)imidazole-4-carboxamide | cytosol | 5.3.1.16 | NP_bin_6_GM000125 | -
Imidazole-glycerol-3-phosphate synthase | L-Glutamine + 5-[(5-phospho-1-deoxyribulos-1-ylamino)methylideneamino]-1-(5-phosphoribosyl)imidazole-4-carboxamide → 5-Amino-1-(5-Phospho-D-ribosyl)imidazole-4-carboxamide + D-erythro-1-(Imidazol-4-yl)glycerol 3-phosphate + L-Glutamate + H+ | cytosol | 2.4.2.-, 4.1.3.- | NP_bin_6_GM000686 or NP_bin_6_GM000687 | -
Imidazoleglycerol-phosphate dehydratase | D-erythro-1-(Imidazol-4-yl)glycerol 3-phosphate → H2O + 3-(Imidazol-4-yl)-2-oxopropyl phosphate | cytosol | 4.2.1.19 | NP_bin_6_GM000124 | -
Histidinol-phosphate transaminase | L-Glutamate + 3-(Imidazol-4-yl)-2-oxopropyl phosphate → 2-Oxoglutarate + L-Histidinol phosphate | cytosol | 2.6.1.9 | NP_bin_6_GM000123 | -
Histidinol-phosphatase | H2O + L-Histidinol phosphate → L-Histidinol + Phosphate | cytosol | 3.1.3.15 | NP_bin_6_GM000124 or NP_bin_6_GM000692 | -
Histidinol dehydrogenase, cytosol | H2O + L-Histidinol + 2 NAD+ → 3 H+ + L-Histidine + 2 NADH | cytosol | 1.1.1.23 | - | -
Phosphoribosylpyrophosphate synthetase | ATP + Alpha-D-Ribose 5-phosphate ⇌ AMP + H+ + 5-Phospho-alpha-D-ribose 1-diphosphate | cytosol | 2.7.6.1 | NP_bin_6_GM000622 | -
ATP phosphoribosyltransferase | ATP + 5-Phospho-alpha-D-ribose 1-diphosphate → Diphosphate + 1-(5-Phosphoribosyl)-ATP | cytosol | 2.4.2.17 | NP_bin_6_GM000016 | -
Phosphoribosyl-ATP pyrophosphatase | H2O + 1-(5-Phosphoribosyl)-ATP → H+ + Diphosphate + 1-(5-Phosphoribosyl)-AMP | cytosol | 3.6.1.31 | NP_bin_6_GM000126 | -